Arginine and proline metabolism in an organism or community that the file does not name
Subsystem of bin14_IDBA_re-assembly_contigs.fa_assembly.RAST.mdl (vicru93/Community-scale-metabolic-modelling-in-AD), a genome-scale metabolic model of an organism or community that the file does not name. It holds 14 reactions and 22 genes.
The model file names no subsystems; reactions are grouped by the subsystem or pathway that their identifiers have in BiGG, VMH, KEGG or MetaCyc, so a group may be only a fragment of its pathway.

reaction | equation | compartment | EC | gene rule | PMID
ATP:L-glutamate 5-phosphotransferase | ATP + L-Glutamate -> ADP + L-Glutamyl 5-phosphate | cytosol | 2.7.2.11 | bin14_IDBA_re-assembly_contigs.fa_assembly.RAST.CDS.1922_mRNA and bin14_IDBA_re-assembly_contigs.fa_assembly.RAST.CDS.1922 | -
L-glutamate-5-semialdehyde:NADP+ 5-oxidoreductase (phosphorylating) | NADPH + H+ + L-Glutamyl 5-phosphate -> NADP + Phosphate + L-Glutamate5-semialdehyde | cytosol | 1.2.1.41 | bin14_IDBA_re-assembly_contigs.fa_assembly.RAST.CDS.1796 and bin14_IDBA_re-assembly_contigs.fa_assembly.RAST.CDS.1796_mRNA and bin14_IDBA_re-assembly_contigs.fa_assembly.RAST.CDS.1921_mRNA and bin14_IDBA_re-assembly_contigs.fa_assembly.RAST.CDS.1921 | -
L-glutamate 5-semialdehyde dehydratase (spontaneous) | L-Glutamate5-semialdehyde -> H2O + H+ + 1-Pyrroline-5-carboxylate | cytosol | - | - | -
L-Proline:NAD+ 5-oxidoreductase | NADH + 2 H+ + 1-Pyrroline-5-carboxylate -> NAD + L-Proline | cytosol | 1.5.1.2 | - | -
L-Ornithine:2-oxo-acid aminotransferase | L-Glutamate + L-Glutamate5-semialdehyde -> 2-Oxoglutarate + Ornithine | cytosol | 2.6.1.13 | - | -
Carbamoyl-phosphate:L-ornithine carbamoyltransferase | Ornithine + Carbamoylphosphate -> Phosphate + H+ + Citrulline | cytosol | 2.1.3.3 | bin14_IDBA_re-assembly_contigs.fa_assembly.RAST.CDS.878_mRNA and bin14_IDBA_re-assembly_contigs.fa_assembly.RAST.CDS.878 | -
L-ornithine carboxy-lyase (putrescine-forming) | Ornithine + H+ -> CO2 + Putrescine | cytosol | 4.1.1.17 | - | -
carbamoyl-phosphate:N2-succinyl-L-ornithine carbamoyltransferase | H+ + Carbamoylphosphate + N2-Succinyl-L-ornithine -> Phosphate + N-Succinyl-L-citrulline | cytosol | 2.1.3.11 | bin14_IDBA_re-assembly_contigs.fa_assembly.RAST.CDS.1795 and bin14_IDBA_re-assembly_contigs.fa_assembly.RAST.CDS.1795_mRNA | -
L-arginine carboxy-lyase (agmatine-forming) | L-Arginine + H+ -> CO2 + Agmatine | cytosol | 4.1.1.19 | bin14_IDBA_re-assembly_contigs.fa_assembly.RAST.CDS.1932_mRNA and bin14_IDBA_re-assembly_contigs.fa_assembly.RAST.CDS.1932 and bin14_IDBA_re-assembly_contigs.fa_assembly.RAST.CDS.1562 and bin14_IDBA_re-assembly_contigs.fa_assembly.RAST.CDS.1107 and bin14_IDBA_re-assembly_contigs.fa_assembly.RAST.CDS.1107_mRNA and bin14_IDBA_re-assembly_contigs.fa_assembly.RAST.CDS.1562_mRNA | -
4-Aminobutyraldehyde:NAD+ oxidoreductase | H2O + NADP + 4-Aminobutanal -> NADPH + 2 H+ + GABA | cytosol | 1.2.1.3 | bin14_IDBA_re-assembly_contigs.fa_assembly.RAST.CDS.1687 and bin14_IDBA_re-assembly_contigs.fa_assembly.RAST.CDS.1687_mRNA | -
4-aminobutanal:NAD+ 1-oxidoreductase | H2O + NAD + 4-Aminobutanal -> NADH + 2 H+ + GABA | cytosol | 1.2.1.-, 1.2.1.19, 1.2.1.3 | bin14_IDBA_re-assembly_contigs.fa_assembly.RAST.CDS.1687 and bin14_IDBA_re-assembly_contigs.fa_assembly.RAST.CDS.1687_mRNA | -
N-acetyl-L-glutamate-5-semialdehyde:NADP+ 5-oxidoreductase (phosphrylating) | NADPH + H+ + n-acetylglutamyl-phosphate -> NADP + Phosphate + 2-Acetamido-5-oxopentanoate | cytosol | 1.2.1.38 | bin14_IDBA_re-assembly_contigs.fa_assembly.RAST.CDS.1648 and bin14_IDBA_re-assembly_contigs.fa_assembly.RAST.CDS.1648_mRNA | -
carboxyspermidine carboxy-lyase (spermidine-forming) | H+ + (2S)-2-amino-5-[(3-aminopropyl)amino]pentanoate -> CO2 + Spermidine | cytosol | 4.1.1.96, 4.1.1.- | bin14_IDBA_re-assembly_contigs.fa_assembly.RAST.CDS.892_mRNA and bin14_IDBA_re-assembly_contigs.fa_assembly.RAST.CDS.892 | -
rxn05129 | Phosphocreatine -> Phosphate + Creatinine | cytosol | - | - | -